A KEGG organism pathway
Organism: Antrostomus carolinensis (chuck-will's-widow) (Eukaryotes > Animals > Birds > other Neoaves)
Projected from a reference pathway through KEGG orthologs, so not all of it need apply to this organism.
Only part of this genome's gene assignments is listed here.

Reactions
  Sulfate => Adenylyl sulfate. ATP + Sulfate <=> Diphosphate + Adenylyl sulfate (R00529, EC 2.7.7.4). Catalysed by 3'-phosphoadenosine 5'-phosphosulfate synthase: PAPSS2 (104526369), 104531786.
  Adenylyl sulfate => 3'-Phosphoadenylyl sulfate. ATP + Adenylyl sulfate <=> ADP + 3'-Phosphoadenylyl sulfate (R00509, EC 2.7.1.25). Catalysed by 3'-phosphoadenosine 5'-phosphosulfate synthase: PAPSS2, 104531786.

Name of this pathway: Sulfur cycle - Antrostomus carolinensis (chuck-will's-widow)
KEGG pathway acar01320
Class: Pathway map

Sulfur is one of the six most common chemical elements CHNOPS that constitute living organisms. This map shows a biogeochemical cycle of sulfur compounds and how different microorganisms are responsible for chemical transformations under different environments including atmospheric, hydrospheric and lithospheric environments. Details of chemical reactions and responsible enzymes are shown in map00920 for Sulfur metabolism. Here chemical transformations are represented by KEGG modules, including sulfur reduction from elemental sulfur to hydrogen sulfide by sulfur-reducing bacteria and archaea, sulfide oxidation from hydrogen sulfide to elemental sulfur by sulfur-oxidizing phototrophs, sulfur oxidataion from thiosulfate to sulfate by sulfur-oxidizing chemotrophs, dissimilatory sulfate reduction by sulfate-reducing bacteria and archaea, and assimilatory sulfate reduction by both prokaryotes and eukaryotes excluding animals.
